L-tyrosine degradation III in an organism or community that the file does not name
Subsystem of filtered-Reactions.tbl (DriesClose/Validation-PaRMMoSaHN), a genome-scale metabolic model of an organism or community that the file does not name. It holds 19 reactions and 8 genes.

reaction | equation | compartment | EC | gene rule | PMID
rxn00483_c0: L-Tryptophan:2-oxoglutarate aminotransferase | 2-Oxoglutarate + L-Tryptophan <=> L-Glutamate + Indolepyruvate | cytosol | 2.6.1.1, 2.6.1.57, 2.6.1.27 | KDHFCO_00365 or KDHFCO_00920 or KDHFCO_10455 | -
rxn01947_c0: 5-Hydroxy-L-tryptophan:2-oxoglutarate aminotransferase | 2-Oxoglutarate + 5-Hydroxy-L-tryptophan <=> L-Glutamate + 5-Hydroxyindolepyruvate | cytosol | 2.6.1.1, 2.6.1.57, 2.6.1.27 | KDHFCO_00365 or KDHFCO_00920 or KDHFCO_10455 | -
rxn00543_c0: Ethanol:NAD+ oxidoreductase | NAD + Ethanol <=> H+ + NADH + Acetaldehyde | cytosol | 1.1.1.1 | KDHFCO_12640 | -
rxn00763_c0: Glycerol:NAD+ oxidoreductase | NAD + Glycerol <=> H+ + NADH + D-Glyceraldehyde | cytosol | 1.1.1.1 | KDHFCO_01455 or KDHFCO_01865 or KDHFCO_06540 or KDHFCO_10675 or KDHFCO_12640 | -
rxn01530_c0: Retinol:NAD+ oxidoreductase | NAD + Retinol <=> H+ + NADH + Retinal | cytosol | 1.1.1.1 | KDHFCO_12640 | -
rxn01710_c0: Propane-1,3-diol:NAD+ 1-oxidoreductase | H+ + NADH + Propanal <=> NAD + Optal | cytosol | 1.1.1.1 | KDHFCO_12640 | -
rxn01902_c0: Phenylethylalcohol:NAD+ oxidoreductase | NAD + 2-phenylethanol <=> H+ + NADH + alpha-Tolualdehyde | cytosol | 1.1.1.1 | KDHFCO_12640 | -
rxn02996_c0: 4-Hydroxyphenylethanol:NAD+ oxidoreductase | NAD + Tyrosol <=> H+ + NADH + 4-Hydroxyphenylacetaldehyde | cytosol | 1.1.1.1 | KDHFCO_12640 | -
rxn03282_c0: rxn03282 | NAD + 5beta-Cholestane-3alpha,7alpha,26-triol <=> H+ + NADH + 3alpha,7alpha-Dihydroxy-5beta-cholestan-26-al | cytosol | 1.1.1.1 | KDHFCO_12640 | -
rxn03333_c0: 3,4-Dihydroxyphenylethyleneglycol:NAD+ oxidoreductase | NAD + 3,4-Dihydroxyphenylethyleneglycol <=> H+ + NADH + 3,4-Dihydroxymandelaldehyde | cytosol | 1.1.1.1 | KDHFCO_12640 | -
rxn03955_c0: 3-Methylbutanol:NAD(P) oxidoreductase | NAD + Isoamyl alcohol <=> H+ + NADH + 3-Methylbutanal | cytosol | 1.1.1.1 | KDHFCO_12640 | -
rxn04726_c0: 1-hydroxymethylnaphthalene:NAD+ oxidoreductase | NAD + 1-Naphthalenemethanol <=> H+ + NADH + 1-Naphthaldehyde | cytosol | 1.1.1.1 | KDHFCO_12640 | -
rxn04736_c0: (2-naphthyl)methanol:NAD+ oxidoreductase | NAD + (2-Naphthyl)methanol <=> H+ + NADH + 2-Naphthaldehyde | cytosol | 1.1.1.1 | KDHFCO_12640 | -
rxn04908_c0: Trichloroethanol:NAD+ oxidoreductase | H+ + NADH + Chloral hydrate => H2O + NAD + Trichloroethanol | cytosol | 1.1.1.1 | KDHFCO_12640 | -
rxn11809_c0: alcophosphamide:NAD+ oxidoreductase | H+ + NADH + Aldophosphamide <=> NAD + Alcophosphamide | cytosol | 1.1.1.1 | KDHFCO_12640 | -
rxn11834_c0: 2-phenyl-1,3-propanediol monocarbamate:NAD+ oxidoreductase | NAD + 2-Phenyl-1,3-propanediol monocarbamate <=> H+ + NADH + 3-Carbamoyl-2-phenylpropionaldehyde | cytosol | 1.1.1.1 | KDHFCO_12640 | -
rxn11838_c0: 4-hydroxy-5-phenyltetrahydro-1,3-oxazin-2-one:NAD+ oxidoreductase | NAD + 4-Hydroxy-5-phenyltetrahydro-1,3-oxazin-2-one <=> H+ + NADH + 5-Phenyl-1,3-oxazinane-2,4-dione | cytosol | 1.1.1.1 | KDHFCO_12640 | -
rxn14054_c0: trans-3-Chloro-2-propene-1-ol:NAD+ oxidoreductase | NAD + trans-3-Chloro-2-propene-1-ol <=> H+ + NADH + 3-Chloroallyl aldehyde | cytosol | 1.1.1.1 | KDHFCO_12640 | -
rxn14089_c0: cis-3-Chloro-2-propene-1-ol:NAD+ oxidoreductase | NAD + cis-3-Chloro-2-propene-1-ol <=> H+ + NADH + cis-3-Chloroallyl aldehyde | cytosol | 1.1.1.1 | KDHFCO_12640 | -

Genes: KDHFCO_00365, KDHFCO_00920, KDHFCO_10455, KDHFCO_12640, KDHFCO_01455, KDHFCO_01865, KDHFCO_06540, KDHFCO_10675